Valine, leucine, and isoleucine metabolism in Staphylococcus aureus M0438
Subsystem of AGORA2 Staphylococcus aureus M0438, a genome-scale metabolic model of Staphylococcus aureus M0438, version 2.01. It holds 33 reactions and 26 genes.

1. (S)-2-methylbutanoyl-CoA:enzyme N6-(dihydrolipoyl)lysine S-(2-methylbutanoyl)transferase, EC 2.3.1.168
   2-methylbutanoyl-CoA(4-) + dihydrolipoamide <-> S-(2-Methylbutanoyl)-dihydrolipoamide + Coenzyme A  (cytosol)
   Genes: UIA_RS10740

2. 3-methylbutanoyl-CoA:enzyme N6-(dihydrolipoyl)lysine, EC 2.3.1.168
   dihydrolipoamide + Isovaleryl-CoA <-> S-(2-Methylbutanoyl)-dihydrolipoamide + Coenzyme A  (cytosol)
   Genes: UIA_RS10740

3. LPAMMBT2, EC 1.2.4.4
   2-Methyl-1-hydroxybutyl-TPP + lipoamide <-> S-(2-Methylbutanoyl)-dihydrolipoamide + Thiamine diphosphate  (cytosol)
   Genes: UIA_RS10750 and UIA_RS10745

4. Branched-chain alpha-keto acid dehydrogenase, E1 component, beta subunit (EC 1.2.4.4)
   3-methyl-2-oxobutanoate + proton + Thiamine diphosphate -> 2-Methyl-1-hydroxypropyl-TPP + Carbon dioxide  (cytosol)
   Genes: UIA_RS10750 and UIA_RS10745

5. LPAMMPT, EC 1.2.4.4
   2-Methyl-1-hydroxypropyl-TPP + lipoamide <-> S-(2-Methylpropanoyl)-dihydrolipoamide + Thiamine diphosphate  (cytosol)
   Genes: UIA_RS10750 and UIA_RS10745

6. 2-methylpropanoyl-coa[c]:enzyme N6-(dihydrolipoyl)lysine, EC 2.3.1.168
   dihydrolipoamide + isobutyryl-CoA(4-) <-> S-(2-Methylpropanoyl)-dihydrolipoamide + Coenzyme A  (cytosol)
   Genes: UIA_RS10740

7. 3 methyl 2 oxopentanoate decarboxylase, EC 1.2.4.4
   3-methyl-2-oxopentanoate + proton + Thiamine diphosphate -> 2-Methyl-1-hydroxybutyl-TPP + Carbon dioxide  (cytosol)
   Genes: UIA_RS10750 and UIA_RS10745

8. 4-methyl-2-oxopentanoate decarboxylase, EC 1.2.4.4
   4-methyl-2-oxopentanoate + proton + Thiamine diphosphate -> 3-Methyl-1-hydroxybutyl-TPP + Carbon dioxide  (cytosol)
   Genes: UIA_RS10745 and UIA_RS10750

9. LPAMMBT, EC 1.2.4.4
   3-Methyl-1-hydroxybutyl-TPP + lipoamide <-> S-(3-Methylbutanoyl)-dihydrolipoamide + Thiamine diphosphate  (cytosol)
   Genes: UIA_RS10750 and UIA_RS10745

10. (S)-2-Aceto-2-hydroxybutanoate pyruvate-lyase (carboxylating), EC 2.2.1.6
   2-Oxobutanoate + Hydroxy ethyl Thiamin diphosphate <-> (S)-2-Aceto-2-hydroxybutanoate + Thiamine diphosphate  (cytosol)
   Genes: 1158531.3.1919_6.peg or 1158531.3.1920_7.peg

11. (S)-2-Aceto-2-hydroxybutanoate isomerase, EC 1.1.1.86, 5.4.99.3
   (S)-2-Aceto-2-hydroxybutanoate <-> (R)-3-Hydroxy-3-methyl-2-oxopentanoate  (cytosol)
   Genes: UIA_RS13285

12. (R)-2,3-Dihydroxy-3-methylpentanoate:NADP+ oxidoreductase, EC 1.1.1.86
   (R)-2,3-Dihydroxy-3-methylpentanoate + Nicotinamide adenine dinucleotide phosphate <-> (R)-3-Hydroxy-3-methyl-2-oxopentanoate + proton + Nicotinamide adenine dinucleotide phosphate - reduced  (cytosol)
   Genes: UIA_RS13285

13. ketol-acid reductoisomerase (2-Acetolactate), EC 1.1.1.86
   (S)-2-Aceto-2-hydroxybutanoate + proton + Nicotinamide adenine dinucleotide phosphate - reduced <-> (R)-2,3-Dihydroxy-3-methylpentanoate + Nicotinamide adenine dinucleotide phosphate  (cytosol)
   Genes: 1158531.3.1921.peg

14. Dihydroxy-acid dehydratase (2,3-dihydroxy-3-methylpentanoate), EC 4.2.1.9
   (R)-2,3-Dihydroxy-3-methylpentanoate -> 3-methyl-2-oxopentanoate + Water  (cytosol)
   Genes: 1158531.3.1918.peg

15. Isoleucine Transaminase, EC 2.6.1.42
   2-Oxoglutarate + L-isoleucine <-> 3-methyl-2-oxopentanoate + L-glutamate  (cytosol)
   Genes: 1158531.3.474_18.peg

16. Leucine Transaminase, EC 2.6.1.42, 2.6.1.6, 2.6.1.67
   2-Oxoglutarate + L-leucine <-> 4-methyl-2-oxopentanoate + L-glutamate  (cytosol)
   Genes: 1158531.3.474_18.peg

17. Valine Transaminase, EC 2.6.1.42, 2.6.1.6
   2-Oxoglutarate + L-valine <-> 3-methyl-2-oxobutanoate + L-glutamate  (cytosol)
   Genes: 1158531.3.474_18.peg

18. 3-methyl-2-oxobutanoate synthase, EC 2.3.3.13, 4.1.3.12
   3-Carboxy-3-hydroxy-4-methylpentanoate + Coenzyme A + proton <-> 3-methyl-2-oxobutanoate + Acetyl-CoA + Water  (cytosol)
   Genes: 1158531.3.1922.peg

19. pyruvatethiamin diphosphate acetaldehydetransferase, EC 2.2.1.6
   proton + Pyruvate + Thiamine diphosphate -> Carbon dioxide + Hydroxy ethyl Thiamin diphosphate  (cytosol)
   Genes: UIA_RS03620 or (UIA_RS13275 and UIA_RS13280) or UIA_RS14120 or (UIA_RS08160 and UIA_RS08155)

20. 2-Acetolactate pyruvate-lyase (carboxylating), EC 2.2.1.6
   (S)-2-Acetolactate + Thiamine diphosphate <-> Hydroxy ethyl Thiamin diphosphate + Pyruvate  (cytosol)
   Genes: 1158531.3.1919_6.peg or 1158531.3.1920_7.peg

21. Lipoamide synthase, EC 1.2.4.1
   S-Acetyldihydrolipoamide + Thiamine diphosphate -> Hydroxy ethyl Thiamin diphosphate + lipoamide  (cytosol)
   Genes: UIA_RS08155 and UIA_RS08160

22. (S)-2-methylbutanoyl-CoA:oxygen 2,3-oxidoreductase, EC 1.3.8.1
   2 2-methylbutanoyl-CoA(4-) + O2 -> 2 2-methylcrotonoyl-CoA(4-) + 2 Water  (cytosol)
   Genes: UIA_RS14510 or UIA_RS03555

23. dihydroxy-acid dehydratase (2,3-dihydroxy-3-methylbutanoate), EC 4.2.1.9
   (R)-2,3-Dihydroxy-3-methylbutanoate -> 3-methyl-2-oxobutanoate + Water  (cytosol)
   Genes: 1158531.3.1918.peg

24. 3 hydroxyisobutyrate dehydrogenase, EC 1.1.1.31
   3-hydroxy-2-methylpropanoate + Nicotinamide adenine dinucleotide -> 2-methyl-3-oxopropanoate + proton + Nicotinamide adenine dinucleotide - reduced  (cytosol)
   Genes: UIA_RS03850 or UIA_RS14835

25. (2R,3S)-3-methylmalate:NAD+ oxidoreductase
   D-erythro-3-Methylmalate + Nicotinamide adenine dinucleotide -> 2-Oxobutanoate + Carbon dioxide + Nicotinamide adenine dinucleotide - reduced  (cytosol)
   Genes: 1158531.3.1923.peg

26. 3-isopropylmalate dehydrogenase (EC 1.1.1.85)
   3-Carboxy-2-hydroxy-4-methylpentanoate + Nicotinamide adenine dinucleotide <-> 3-Carboxy-4-methyl-2-oxopentanoate + proton + Nicotinamide adenine dinucleotide - reduced  (cytosol)
   Genes: 1158531.3.1923.peg

27. 2-Oxo-4-methyl-3-carboxypentanoate decarboxylation, EC 1.1.1.85
   3-Carboxy-4-methyl-2-oxopentanoate + proton -> 4-methyl-2-oxopentanoate + Carbon dioxide  (cytosol)

28. 3-isopropylmalate dehydratase, EC 4.2.1.33
   3-Carboxy-2-hydroxy-4-methylpentanoate <-> 2-Isopropylmaleate + Water  (cytosol)
   Genes: 1158531.3.1924_15.peg or 1158531.3.1925_16.peg

29. 2-isopropylmalate hydratase, EC 4.2.1.33
   2-Isopropylmaleate + Water <-> 3-Carboxy-3-hydroxy-4-methylpentanoate  (cytosol)
   Genes: 1158531.3.1924_15.peg or 1158531.3.1925_16.peg

30. ketol-acid reductoisomerase (2,3-dihydroxy-3-methylbutanoate), EC 1.1.1.86
   (R)-2,3-Dihydroxy-3-methylbutanoate + Nicotinamide adenine dinucleotide phosphate <-> (S)-2-Acetolactate + proton + Nicotinamide adenine dinucleotide phosphate - reduced  (cytosol)
   Genes: 1158531.3.1921.peg

31. (S)-2-Acetolactate isomerase, EC 5.4.99.3, 1.1.1.86
   (S)-2-Acetolactate <-> 2-Oxo-3-hydroxyisovalerate  (cytosol)
   Genes: 1158531.3.1921.peg

32. ketol-acid reductoisomerase (2,3-dihydroxy-3-methylbutanoate), EC 1.1.1.86
   (R)-2,3-Dihydroxy-3-methylbutanoate + Nicotinamide adenine dinucleotide phosphate <-> 2-Oxo-3-hydroxyisovalerate + proton + Nicotinamide adenine dinucleotide phosphate - reduced  (cytosol)
   Genes: 1158531.3.1921.peg

33. 2-Methylacetyl-CoA thiolase, EC 2.3.1.16
   2-methylacetoacetyl-CoA(4-) + Coenzyme A -> Acetyl-CoA + Propanoyl-CoA  (cytosol)
   Genes: UIA_RS05595 or UIA_RS03845 or UIA_RS04480